One subsystem of Path2Models BMID000000141684, a genome-scale metabolic model of Agrobacterium vitis (strain S4 / ATCC BAA-846): 3 reactions.
The model assigns no subsystems; reactions are grouped by the KEGG pathway of their KEGG reaction, so a group may be only a fragment of its pathway. Arrows are two-way because the pipeline did not curate directions.

reaction | equation | compartment | EC | gene rule | PMID
dihydroflavonol,2-oxoglutarate:oxygen oxidoreductase | H(+) + CO(2) + myricetin + H2O + succinate(2-) ⇌ (+)-dihydromyricetin + 2-oxoglutarate + dioxygen | intracellular | 1.14.11.23 | - | -
dihydroflavonol,2-oxoglutarate:oxygen oxidoreductase | H(+) + CO(2) + H2O + succinate(2-) + quercetin ⇌ 2-oxoglutarate + dioxygen + (+)-taxifolin | intracellular | 1.14.11.23 | - | -
dihydroflavonol,2-oxoglutarate:oxygen oxidoreductase | H(+) + CO(2) + kaempferol + H2O + succinate(2-) ⇌ (+)-dihydrokaempferol + 2-oxoglutarate + dioxygen | intracellular | 1.14.11.23 | - | -

Subsystem: Flavonoid biosynthesis